One subsystem of EMBL GEMs Bacteroides luti DSM 26991, a genome-scale metabolic model of Bacteroides luti DSM 26991: 10 reactions and 11 genes.
The model file names no subsystems; reactions are grouped by the subsystem or pathway that their identifiers have in BiGG, VMH, KEGG or MetaCyc, so a group may be only a fragment of its pathway.

- L-Aspartate + ATP <=> 4-Phospho-L-aspartate + ADP in the cytosol. Aspartate kinase (EC 2.7.2.4), encoded by WP_073403168.1 or WP_073403896.1.
- L-Aspartate 4-semialdehyde + NADP+ + Phosphate <=> 4-Phospho-L-aspartate + H+ + NADPH in the cytosol. Aspartate-semialdehyde dehydrogenase (EC 1.2.1.11), encoded by WP_073400798.1.
- L-Allo-threonine + NADP+ <=> L-2-Amino-3-oxobutanoate + H+ + NADPH in the cytosol. L-allo-threonine dehydrogenase (EC 1.1.1.381), encoded by WP_073403936.1.
- LL-2,6-Diaminoheptanedioate <=> Meso-2,6-Diaminoheptanedioate in the cytosol. Diaminopimelate epimerase (EC 5.1.1.7), encoded by WP_073401245.1.
- Meso-2,6-Diaminoheptanedioate + H+ => CO2 + L-Lysine in the cytosol. Diaminopimelate decarboxylase (EC 4.1.1.20), encoded by WP_073403894.1.
- L-Homoserine + NADP+ <=> L-Aspartate 4-semialdehyde + H+ + NADPH in the cytosol. Homoserine dehydrogenase (NADPH) (EC 1.1.1.3), encoded by WP_073403168.1.
- L-Aspartate 4-semialdehyde + Pyruvate => 2,3-Dihydrodipicolinate + H+ + 2 H2O in the cytosol. Dihydrodipicolinate synthase, encoded by WP_073398604.1.
- 2,3-Dihydrodipicolinate + H+ + NADPH => NADP+ + 2,3,4,5-Tetrahydrodipicolinate in the cytosol. Dihydrodipicolinate reductase (NADPH) (EC 1.3.1.26), encoded by WP_073399177.1 or WP_073400469.1.
- 2-Oxoglutarate + N-Succinyl-LL-2,6-diaminoheptanedioate <=> L-Glutamate + N-Succinyl-2-L-amino-6-oxoheptanedioate in the cytosol. Succinyldiaminopimelate transaminase (EC 2.6.1.17), encoded by WP_073403177.1.
- H2O + O-Phospho-L-homoserine => Phosphate + L-Threonine in the cytosol. Threonine synthase (EC 4.2.3.1), encoded by WP_073403220.1.

Subsystem: Threonine and Lysine Metabolism